KBase model GCF_000164985.3: Cysteine and methionine metabolism
Organism: Paenibacillus polymyxa SC2
26 reactions and 28 genes.
The model file names no subsystems; reactions are grouped by the subsystem or pathway that their identifiers have in BiGG, VMH, KEGG or MetaCyc, so a group may be only a fragment of its pathway.

1. acetyl-CoA:L-serine O-acetyltransferase (rxn00423_c0), EC 2.3.1.30
   Acetyl-CoA + L-Serine → CoA + O-Acetyl-L-serine  (cytosol)
   Genes: PPSC2_RS51255

2. O3-acetyl-L-serine:hydrogen-sulfide 2-amino-2-carboxyethyltransferase (rxn00649_c0), EC 2.5.1.47, 2.5.1.65
   H2S + O-Acetyl-L-serine → Acetate + L-Cysteine  (cytosol)
   Genes: PPSC2_RS33410 and PPSC2_RS44650 and PPSC2_RS29045

3. O-Acetyl-L-homoserine succinate-lyase (adding cysteine) (rxn02302_c0), EC 2.5.1.48
   L-Cysteine + O-Acetyl-L-homoserine ⇌ Acetate + H+ + Cystathionine  (cytosol)
   Genes: PPSC2_RS35970 and PPSC2_RS40695

4. L-Cysteine hydrogen-sulfide-lyase (deaminating; pyruvate-forming) (rxn00566_c0), EC 4.1.99.1, 4.4.1.1, 4.4.1.28
   H2O + L-Cysteine → NH3 + Pyruvate + H+ + H2S  (cytosol)
   Genes: PPSC2_RS39765 or PPSC2_RS35975

5. O4-succinyl-L-homoserine:hydrogen sulfide S-(3-amino-3-carboxypropyl)transferase (rxn05957_c0), EC 2.5.1.-, 2.5.1.48
   H2S + O-Succinyl-L-homoserine → Succinate + Homocysteine  (cytosol)
   Genes: PPSC2_RS31545

6. S-Adenosyl-L-methionine:L-homocysteine S-methyltransferase (rxn00452_c0), EC 2.1.1.10
   S-Adenosyl-L-methionine + Homocysteine → S-Adenosyl-homocysteine + L-Methionine + H+  (cytosol)
   Genes: PPSC2_RS53470

7. S-Adenosyl-L-homocysteine homocysteinylribohydrolase (rxn00143_c0), EC 3.2.2.9
   H2O + S-Adenosyl-homocysteine ⇌ Adenine + S-Ribosylhomocysteine  (cytosol)
   Genes: PPSC2_RS44335

8. Methylthioadenosine methylthioribohydrolase (rxn01021_c0), EC 3.2.2.16, 3.2.2.9
   H2O + 5-Methylthioadenosine ⇌ Adenine + 5-Methylthio-D-ribose  (cytosol)
   Genes: PPSC2_RS44335

9. ATP:S5-methyl-5-thio-D-ribose 1-phosphotransferase (rxn02894_c0), EC 2.7.1.100
   ATP + 5-Methylthio-D-ribose ⇌ ADP + H+ + methylthioribose-1-phosphate  (cytosol)
   Genes: PPSC2_RS36700

10. 5-Methylthio-5-deoxy-D-ribose-1-phosphate ketol-isomerase (rxn03057_c0), EC 5.3.1.23
   methylthioribose-1-phosphate ⇌ methylthioribulose-1-phosphate  (cytosol)
   Genes: PPSC2_RS36695

11. S-Methyl-5-thio-D-ribulose-1-phosphate hydro-lyase (rxn05104_c0), EC 4.2.1.109
   methylthioribulose-1-phosphate → H2O + 2,3-diketo5-methylthio-1-phosphopentane  (cytosol)
   Genes: PPSC2_RS43055

12. 2,3-diketo-5-methylthiopentyl-1-phosphate keto---enol-isomerase (rxn05105_c0), EC 3.1.3.77, 5.3.2.5
   2,3-diketo5-methylthio-1-phosphopentane ⇌ 2-Hydroxy-3-keto-5-methylthiopentenyl-1-phosphate  (cytosol)
   Genes: PPSC2_RS43045

13. 2-hydroxy-5-(methylthio)-3-oxopent-1-enyl phosphate phosphohydrolase (rxn05106_c0), EC 3.1.3.77, 3.1.3.87
   H2O + 2-Hydroxy-3-keto-5-methylthiopentenyl-1-phosphate → Phosphate + 1,2-dihydroxy-3-keto-5-methylthiopentene  (cytosol)
   Genes: PPSC2_RS43050

14. 1,2-dihydroxy-5-(methylthio)pent-1-en-3-one:oxygen oxidoreductase (formate-forming) (rxn05092_c0), EC 1.13.11.54
   O2 + 1,2-dihydroxy-3-keto-5-methylthiopentene → Formate + 2 H+ + 4-methylthio 2-oxobutyrate  (cytosol)
   Genes: PPSC2_RS42425

15. 2-keto-4-methylthiobutyrate transamination (rxn05108_c0), EC 2.6.1.5, 2.6.1.57
   L-Glutamate + 4-methylthio 2-oxobutyrate ⇌ 2-Oxoglutarate + L-Methionine  (cytosol)
   Genes: PPSC2_RS43025

16. 5-Methyltetrahydropteroyltri-L-glutamate:L-homocysteine S-methyltransferase (rxn03052_c0), EC 2.1.1.14
   Homocysteine + 5-Methyltetrahydropteroyltri-L-glutamate ⇌ L-Methionine + Tetrahydropteroyltri-L-glutamate  (cytosol)
   Genes: PPSC2_RS52550

17. ATP:L-methionine S-adenosyltransferase (rxn00126_c0), EC 2.5.1.6
   H2O + ATP + L-Methionine → Phosphate + PPi + S-Adenosyl-L-methionine + H+  (cytosol)
   Genes: PPSC2_RS51840

18. S-adenosyl-L-methionine carboxy-lyase [(5-deoxy-5-adenosyl)(3-aminopropyl)methylsulfonium-forming] (rxn00127_c0), EC 4.1.1.50
   S-Adenosyl-L-methionine + H+ → CO2 + S-Adenosylmethioninamine  (cytosol)
   Genes: PPSC2_RS35470 or PPSC2_RS48200

19. S-Adenosylmethioninamine:putrescine 3-aminopropyltransferase (rxn01406_c0), EC 2.5.1.16
   Putrescine + S-Adenosylmethioninamine → H+ + 5-Methylthioadenosine + Spermidine  (cytosol)
   Genes: PPSC2_RS29335

20. L-methionine:oxidized-thioredoxin S-oxidoreductase (rxn06077_c0), EC 1.8.4.13, 1.8.4.14
   H2O + L-Methionine + trdox ⇌ L-Methionine S-oxide + trdrd  (cytosol)
   Genes: PPSC2_RS37870 and PPSC2_RS44040

21. O-acetyl-L-homoserine acetate-lyase (L-homocysteine forming) (rxn06078_c0)
   H2S2O3 + O-Acetyl-L-homoserine + trdrd → Acetate + H+ + Sulfite + Homocysteine + trdox  (cytosol)
   Genes: PPSC2_RS31545

22. 5-Methyltetrahydrofolate:L-homocysteine S-methyltransferase (rxn00693_c0), EC 2.1.1.13
   Homocysteine + 5-Methyltetrahydrofolate ⇌ L-Methionine + Tetrahydrofolate  (cytosol)
   Genes: PPSC2_RS42420

23. S-Adenosyl-L-homocysteine hydrolase (rxn00141_c0), EC 3.3.1.1
   H2O + S-Adenosyl-homocysteine ⇌ Homocysteine + Adenosine  (cytosol)
   Genes: PPSC2_RS45375

24. O-acetyl-L-homoserine:hydrogen sulfide S-(3-amino-3-carboxypropyl)transferase (rxn00952_c0), EC 2.5.1.49, 4.2.99.10
   H2S + O-Acetyl-L-homoserine → Acetate + Homocysteine  (cytosol)
   Genes: PPSC2_RS31545

25. Succinyl-CoA:L-homoserine O-succinyltransferase (rxn01304_c0), EC 2.3.1.46
   Succinyl-CoA + L-Homoserine → CoA + O-Succinyl-L-homoserine  (cytosol)
   Genes: PPSC2_RS35965

26. O-Succinyl-L-homoserine succinate-lyase (deaminating; 2-oxobutanoate-forming) (rxn00740_c0), EC 2.5.1.48, 4.3.1.-
   H2O + O-Succinyl-L-homoserine → NH3 + Succinate + H+ + 2-Oxobutyrate  (cytosol)
   Genes: PPSC2_RS35970 and PPSC2_RS40695

Genes: PPSC2_RS51255, PPSC2_RS44335, PPSC2_RS53470, PPSC2_RS33410, PPSC2_RS44650, PPSC2_RS29045, PPSC2_RS43055, PPSC2_RS36695, PPSC2_RS31545, PPSC2_RS52550, PPSC2_RS39765, PPSC2_RS35975, PPSC2_RS51840, PPSC2_RS35970, PPSC2_RS40695, PPSC2_RS36700, PPSC2_RS37870, PPSC2_RS44040, PPSC2_RS43025, PPSC2_RS42425, PPSC2_RS42420, PPSC2_RS29335, PPSC2_RS45375, PPSC2_RS43050, PPSC2_RS35965, PPSC2_RS35470, PPSC2_RS48200, PPSC2_RS43045